Reactions with no subsystem in Bos taurus (part 4 of 9)
Subsystem of Bekaert2010_cattle_inferred_metabolic_network (BioModels MODEL1008120004), a genome-scale metabolic model of Bos taurus. It holds 666 reactions.

reaction | equation | compartment | EC | gene rule | PMID
alanine racemase | L-Alanine_C3H7NO2 ⇌ D-Alanine_C3H7NO2 | cytosol | 5.1.1.1 | - | -
_3-hydroxyisobutyryl-Coenzyme A hydrolase | 3-Hydroxypropionyl-CoA + H2O_H2O → Coenzyme A_C21H32N7O16P3S + 3-Hydroxypropanoate + H+_H | cytosol | 3.1.2.4 | - | -
ISO_750 | 2,3-Disphospho-D-glycerate + H2O_H2O → Phosphate_HO4P + 3-Phospho-D-glycerate | cytosol | 5.4.2.1, 3.1.3.13 | - | -
acid phosphatase (FMN) | FMN_C17H19N4O9P + H2O_H2O → Riboflavin_C17H20N4O6 + Phosphate_HO4P | cytosol | 3.1.3.2 | - | -
riboflavin kinase | Riboflavin_C17H20N4O6 + ATP_C10H12N5O13P3 → ADP_C10H12N5O10P2 + FMN_C17H19N4O9P + H+_H | cytosol | 2.7.1.26 | - | -
alkaline phosphatase | Dihydroxyacetone phosphate_C3H5O6P + H2O_H2O → Phosphate_HO4P + Dihydroxyacetone_C3H6O3 | cytosol | 3.1.3.1 | - | -
phosphoserine phosphatase (L-serine) | O-Phospho-L-serine_C3H6NO6P + H2O_H2O → L-Serine_C3H7NO3 + Phosphate_HO4P | cytosol | 3.1.3.3 | - | -
ISO_542 | L-Serine_C3H7NO3 + L-Threonine_C4H9NO3 → 2-Aminoacrylate + 2-Oxobutanoate + Ammonium_H4N + H2O_H2O | cytosol | 4.3.1.19 | - | -
ISO_472 | XTP_C10H11N4O15P3 + dITP_C10H11N4O13P3 + 3 H2O_H2O + ITP_C10H11N4O14P3 → Xanthosine 5'-phosphate_C10H11N4O9P + dIMP_C10H11N4O7P + IMP_C10H11N4O8P + 3 H+_H + 3 Diphosphate_HO7P2 | cytosol | 3.6.1.19 | - | -
chitinase | chitin_C24H41N3O16 + 2 H2O_H2O → 3 N-Acetyl-D-glucosamine_C8H15NO6 | cytosol | 3.2.1.14 | - | -
ISO_942 | Maltose_C12H22O11 + Maltotriose_C18H32O16 + 2 H2O_H2O → Maltose_C12H22O11 + 3 D-Glucose_C6H12O6 | cytosol | 3.2.1.20 | - | -
retinyl ester hydrolase | fatty acid retinol_C20H29OFULLR2CO + H2O_H2O → Retinol_C20H30O + R total 2 position_CO2FULLR2 + H+_H | cytosol | - | - | -
Lecithin retinol acyltransferase | Phosphatidylcholine (homo sapiens)_C8H18NO4PFULLRCO2FULLR2CO2 + Retinol_C20H30O → fatty acid retinol_C20H29OFULLR2CO + lysophosphatidylcholine (homo sapiens)_C8H19NO5PFULLRCO2 | cytosol | - | - | -
phosphatidic acid phosphatase | phosphatidic acid (homo sapiens)_C3H5O4PFULLRCO2FULLR2CO2 + H2O_H2O → diacylglycerol (homo sapiens)_C3H6OFULLRCO2FULLR2CO2 + Phosphate_HO4P | cytosol | 3.1.3.4 | - | -
fumarylacetoacetase | 4-Fumarylacetoacetate + H2O_H2O → Fumarate_C4H2O4 + Acetoacetate_C4H5O3 + H+_H | cytosol | 3.7.1.2 | - | -
Hydrolase Class ( RXN R02973) | Pantetheine_C11H22N2O4S + H2O_H2O → (R)-Pantothenate_C9H16NO5 + Cysteamine_C2H8NS | cytosol | - | - | -
pantothenate kinase | (R)-Pantothenate_C9H16NO5 + ATP_C10H12N5O13P3 → ADP_C10H12N5O10P2 + D-4'-Phosphopantothenate_C9H15NO8P + H+_H | cytosol | 2.7.1.33 | - | -
hydroxyacylglutathione hydrolase | (R)-S-Lactoylglutathione_C13H20N3O8S + H2O_H2O → Reduced glutathione_C10H16N3O6S + D-Lactate_C3H5O3 + H+_H | cytosol | 3.1.2.6 | - | -
lactoylglutathione lyase | Reduced glutathione_C10H16N3O6S + Methylglyoxal_C3H4O2 → (R)-S-Lactoylglutathione_C13H20N3O8S | cytosol | 4.4.1.5 | - | -
_5-Oxoproline amidohydrolase (ATP-hydrolysing) (ir) | ATP_C10H12N5O13P3 + 5-Oxoproline + 2 H2O_H2O → Phosphate_HO4P + L-Glutamate_C5H8NO4 + ADP_C10H12N5O10P2 + H+_H | cytosol | 3.5.2.9 | - | -
Phosphoglycolate phosphatase | H2O_H2O + 2-Phosphoglycolate → Glycolate_C2H3O3 + Phosphate_HO4P | cytosol | 3.1.3.18 | - | -
arginase | L-Arginine_C6H15N4O2 + H2O_H2O → Ornithine_C5H13N2O2 + Urea_CH4N2O | cytosol | 3.5.3.1 | - | -
beta-D-Glucosyl-2-coumarinate glucohydrolase | H2O_H2O + cis-beta-D-Glucosyl-2-hydroxycinnamate_C15H18O8 → cis-2-Hydroxy cinnamate_C9H7O3 + D-Glucose_C6H12O6 + H+_H | cytosol | 3.2.1.21 | - | -
ISO_654 | Nicotinamide adenine dinucleotide_C21H26N7O14P2 + Glyoxylate_C2H1O3 + H2O_H2O → Oxalate_C2O4 + 2 H+_H + Nicotinamide adenine dinucleotide - reduced_C21H27N7O14P2 | cytosol | 1.2.3.5, 1.1.1.27 | - | -
ISO_883 | cAMP_C10H11N5O6P + O-Phospho-L-serine_C3H6NO6P + 2 H2O_H2O → L-Serine_C3H7NO3 + Phosphate_HO4P + AMP_C10H12N5O7P + H+_H | cytosol | 3.1.3.3, 3.1.4.17 | - | -
choline phosphatase | Phosphatidylcholine (homo sapiens)_C8H18NO4PFULLRCO2FULLR2CO2 + H2O_H2O → Choline_C5H14NO + phosphatidic acid (homo sapiens)_C3H5O4PFULLRCO2FULLR2CO2 + H+_H | cytosol | 3.1.4.4 | - | -
UDPglucose 6-dehydrogenase | 2 Nicotinamide adenine dinucleotide_C21H26N7O14P2 + UDPglucose_C15H22N2O17P2 + H2O_H2O → UDP-D-glucuronate_C15H19N2O18P2 + 3 H+_H + 2 Nicotinamide adenine dinucleotide - reduced_C21H27N7O14P2 | cytosol | 1.1.1.22 | - | -
dihydropyrimidinase (5,6-dihydrouracil) | 5,6-dihydrouracil + H2O_H2O → N-Carbamoyl-beta-alanine_C4H7N2O3 + H+_H | cytosol | 3.5.2.2 | - | -
N-Acetyl-L-aspartate amidohydrolase | H2O_H2O + N-Acetyl-L-aspartate_C6H7NO5 → Acetate_C2H3O2 + L-Aspartate_C4H6NO4 | cytosol | 3.5.1.15 | - | -
D-sorbitol dehydrogenase (D-fructose producing) | Nicotinamide adenine dinucleotide_C21H26N7O14P2 + D-Sorbitol_C6H14O6 → D-Fructose_C6H12O6 + H+_H + Nicotinamide adenine dinucleotide - reduced_C21H27N7O14P2 | cytosol | 1.1.1.14 | - | -
adenylate cyclase | ATP_C10H12N5O13P3 → cAMP_C10H11N5O6P + Diphosphate_HO7P2 | cytosol | 4.6.1.1 | - | -
thiamine diphosphokinase | ATP_C10H12N5O13P3 + Thiamin_C12H17N4OS → Thiamine diphosphate_C12H16N4O7P2S + AMP_C10H12N5O7P + H+_H | cytosol | 2.7.6.2 | - | -
glutathione synthetase | Glycine_C2H5NO2 + ATP_C10H12N5O13P3 + gamma-L-Glutamyl-L-cysteine_C8H13N2O5S → Phosphate_HO4P + ADP_C10H12N5O10P2 + Reduced glutathione_C10H16N3O6S + H+_H | cytosol | 6.3.2.3 | - | -
xylulokinase | D-Xylulose_C5H10O5 + ATP_C10H12N5O13P3 → D-Xylulose 5-phosphate_C5H9O8P + ADP_C10H12N5O10P2 + H+_H | cytosol | 2.7.1.17 | - | -
ISO_99 | Dephospho-CoA_C21H33N7O13P2S + ATP_C10H12N5O13P3 → Coenzyme A_C21H32N7O16P3S + ADP_C10H12N5O10P2 + H+_H | cytosol | 2.7.1.24, 2.7.7.3 | - | -
Fucokinase | ATP_C10H12N5O13P3 + L-Fucose_C6H12O5 → L-Fucose 1-phosphate_C6H11O8P + ADP_C10H12N5O10P2 + H+_H | cytosol | 2.7.1.52 | - | -
_5-formethyltetrahydrofolate cyclo-ligase | ATP_C10H12N5O13P3 + 5-Formyltetrahydrofolate → Phosphate_HO4P + 5,10-Methenyltetrahydrofolate + ADP_C10H12N5O10P2 | cytosol | 6.3.3.2 | - | -
ISO_701 | ATP_C10H12N5O13P3 + 2-(Formamido)-N1-(5-phospho-D-ribosyl)acetamidine → Phosphate_HO4P + ADP_C10H12N5O10P2 + 5-amino-1-(5-phospho-D-ribosyl)imidazole + 2 H+_H | cytosol | 2.1.2.2, 6.3.3.1, 6.3.4.13 | - | -
galactokinase | ATP_C10H12N5O13P3 + D-Galactose_C6H12O6 → alpha-D-Galactose 1-phosphate_C6H11O9P + ADP_C10H12N5O10P2 + H+_H | cytosol | 2.7.1.6 | - | -
NAD kinase | Nicotinamide adenine dinucleotide_C21H26N7O14P2 + ATP_C10H12N5O13P3 → ADP_C10H12N5O10P2 + Nicotinamide adenine dinucleotide phosphate_C21H25N7O17P3 + H+_H | cytosol | 2.7.1.23 | - | -
ribosylnicotinamide kinase | ATP_C10H12N5O13P3 + N-Ribosylnicotinamide_C11H15N2O5 → NMN_C11H14N2O8P + ADP_C10H12N5O10P2 + H+_H | cytosol | 2.7.1.22 | - | -
ISO_729 | 5-Hydroperoxy-6-trans-8,11,14-cis-eicosatetraenoate + arachidonic acid_C20H31O2 + ATP_C10H12N5O13P3 + O2_O2 → 5-Hydroperoxy-6-trans-8,11,14-cis-eicosatetraenoate + cAMP_C10H11N5O6P + H2O_H2O + Leukotriene A4_C20H29O3 + Diphosphate_HO7P2 | cytosol | 4.6.1.1, 1.13.11.34 | - | -
acetyl-CoA carboxylase | Bicarbonate_CHO3 + ATP_C10H12N5O13P3 + Acetyl-CoA_C23H34N7O17P3S → Phosphate_HO4P + Malonyl-CoA_C24H33N7O19P3S + ADP_C10H12N5O10P2 + H+_H | cytosol | 6.4.1.2 | - | -
ISO_802 | D-Ribose_C5H10O5 + 2 ATP_C10H12N5O13P3 + Deoxyribose_C5H10O4 → alpha-D-Ribose 5-phosphate_C5H9O8P + 2 ADP_C10H12N5O10P2 + 2-Deoxy-D-ribose 5-phosphate_C5H9O7P + 2 H+_H | cytosol | 2.7.1.15 | - | -
Phosphoenolpyruvate carboxykinase (GTP) | Oxaloacetate_C4H2O5 + GTP_C10H12N5O14P3 → GDP_C10H12N5O11P2 + Phosphoenolpyruvate_C3H2O6P + CO2_CO2 | cytosol | 4.1.1.32 | - | -
Sphingomyelin synthase (homo sapiens) | ceramide (homo sapiens)_C18H36NO2FULLRCO + Phosphatidylcholine (homo sapiens)_C8H18NO4PFULLRCO2FULLR2CO2 → diacylglycerol (homo sapiens)_C3H6OFULLRCO2FULLR2CO2 + sphingomyelin (homo sapiens)_C23H48N2O5PFULLRCO | cytosol | - | - | -
monoacylglycerol acyltransferase | monoacylglycerol 2 (homo sapiens)_C3H7O2FULLR2CO2 + R total Coenzyme A_CO2FULLRC21H31N7O15P3S → Coenzyme A_C21H32N7O16P3S + diacylglycerol (homo sapiens)_C3H6OFULLRCO2FULLR2CO2 | cytosol | - | - | -
glycine N-methyltransferase | Glycine_C2H5NO2 + S-Adenosyl-L-methionine_C15H23N6O5S → S-Adenosyl-L-homocysteine_C14H20N6O5S + Sarcosine_C3H7NO2 + H+_H | cytosol | 2.1.1.20 | - | -
ISO_940 | Tyramine_C8H12NO + Norepinephrine_C8H12NO3 + 4-Nitrophenol + Dopamine_C8H12NO2 + 4 3'-Phosphoadenylyl sulfate_C10H11N5O13P2S → 4 Adenosine 3',5'-bisphosphate_C10H11N5O10P2 + Sulfate derivative of norepinephrine_C8H11NO6S + Dopamine 3-O-sulfate_C8H11NO5S + Tyramine O-sulfate_C8H11NO4S + 4-Nitrophenyl sulfate_C6H4NO6S + 4 H+_H | cytosol | 2.8.2.1 | - | -
ISO_906 | Estrone_C18H22O2 + 5 3'-Phosphoadenylyl sulfate_C10H11N5O13P2S + Tyramine_C8H12NO + 4-Nitrophenol + Triiodothyronine_C15H12I3NO4 + Dopamine_C8H12NO2 → Estrone 3-sulfate_C18H21O5S + 5 Adenosine 3',5'-bisphosphate_C10H11N5O10P2 + Dopamine 3-O-sulfate_C8H11NO5S + 4-Nitrophenyl sulfate_C6H4NO6S + Tyramine O-sulfate_C8H11NO4S + Triiodothyronine sulfate_C15H11I3NO7S + 5 H+_H | cytosol | 2.8.2.4, 2.8.2.1 | - | -
ISO_736 | Melatonin_C13H16N2O2 + Serotonin_C10H13N2O + 5-Hydroxy-L-tryptophan + 3 O2_O2 → Formyl-5-hydroxykynurenamine_C10H13N2O3 + 5-Hydroxy-N-formylkynurenine + Formyl-N-acetyl-5-methoxykynurenamine_C13H16N2O4 | cytosol | 1.13.11.42 | - | -
S-Adenosyl-L-methionine:amine N-methyltransferase (srtn) | S-Adenosyl-L-methionine_C15H23N6O5S + Serotonin_C10H13N2O → S-Adenosyl-L-homocysteine_C14H20N6O5S + N-Methylserotonin_C11H15N2O + H+_H | cytosol | 2.1.1.49 | - | -
Dopachrome tautomerase | L-Dopachrome_C9H6NO4 ⇌ 5,6-Dihydroxyindole-2-carboxylate | cytosol | 5.3.3.12 | - | -
Tyrosinase | 5,6-Dihydroxyindole-2-carboxylate → Melanin_C9H6NO4 | cytosol | - | - | -
Tetrahydrobiopterin-4a-carbinolamine dehydratase | Tetrahydrobiopterin-4a-carbinolamine_C9H15N5O4 → 6,7-Dihydrobiopterin + H2O_H2O | cytosol | 4.2.1.96 | - | -
L-Tryptophan,tetrahydrobiopterin:oxygen oxidoreductase (5-hydroxylating) | Tetrahydrobiopterin_C9H15N5O3 + L-Tryptophan_C11H12N2O2 + O2_O2 → Tetrahydrobiopterin-4a-carbinolamine_C9H15N5O4 + 5-Hydroxy-L-tryptophan | cytosol | 1.14.16.4 | - | -
L-Phenylalanine,tetrahydrobiopterin:oxygen oxidoreductase (4-hydroxylating) | Tetrahydrobiopterin_C9H15N5O3 + L-Phenylalanine_C9H11NO2 + O2_O2 → Tetrahydrobiopterin-4a-carbinolamine_C9H15N5O4 + L-Tyrosine_C9H11NO3 | cytosol | 1.14.16.1 | - | -
Nicotinamide N-methyltransferase | S-Adenosyl-L-methionine_C15H23N6O5S + Nicotinamide_C6H6N2O → S-Adenosyl-L-homocysteine_C14H20N6O5S + 1-Methylnicotinamide | cytosol | 2.1.1.1 | - | -
ISO_435 | 2 UDPglucose_C15H22N2O17P2 + Dolichol phosphate, human liver homolog_C1080H1758O40P10 + Dolichol phosphate, human uterine homolog_C1025H1670O40P10 → Dolichyl beta-D-glucosyl phosphate, human liver homolog_C1140H1868O90P10 + 2 UDP_C9H11N2O12P2 + Dolichyl beta-D-glucosyl phosphate, human uterine homolog_C1085H1780O90P10 | cytosol | 2.4.1.117 | - | -
ISO_811 | Dolichol phosphate, human liver homolog_C1080H1758O40P10 + Dolichol phosphate, human uterine homolog_C1025H1670O40P10 + 2 UDP-N-acetyl-D-glucosamine_C17H25N3O17P2 → N-Acetyl-D-glucosaminyldiphosphodolichol, human uterine homolog_C1105H1810N10O120P20 + 2 UMP_C9H11N2O9P + N-Acetyl-D-glucosaminyldiphosphodolichol, human liver homolog_C1160H1898N10O120P20 | cytosol | 2.7.8.15 | - | -
Putrescine acetyltransferase | Acetyl-CoA_C23H34N7O17P3S + Putrescine_C4H14N2 → Coenzyme A_C21H32N7O16P3S + H+_H + N-Acetylputrescine_C6H15N2O | cytosol | 2.3.1.57 | - | -
ISO_423 | 2 GDP-D-mannose_C16H23N5O16P2 + beta-D-Mannosyldiacetylchitobiosyldiphosphodolichol, human liver homolog_C1300H2128N20O220P20 + beta-D-Mannosyldiacetylchitobiosyldiphosphodolichol, human uterine homolog_C1245H2040N20O220P20 → 2 GDP_C10H12N5O11P2 + alpha-D-mannosyl-beta-D-mannosyl-diacylchitobiosyldiphosphodolichol, human liver homolog_C1360H2228N20O270P20 + 2 H+_H + alpha-D-mannosyl-beta-D-mannosyl-diacylchitobiosyldiphosphodolichol, human uterine homolog_C1305H2140N20O270P20 | cytosol | 2.4.1.132 | - | -
ISO_800 | 2 2-Oxoglutarate + 3-Hydroxy-L-kynurenine + L-Kynurenine_C10H12N2O3 → 4-(2-Aminophenyl)-2,4-dioxobutanoate + 2 L-Glutamate_C5H8NO4 + 4-(2-Amino-3-hydroxyphenyl)-2,4-dioxobutanoate | cytosol | 2.6.1.7 | - | -
trimethyllysine dioxygenase | 2-Oxoglutarate + N6,N6,N6-Trimethyl-L-lysine_C9H20N2O2 + O2_O2 → Succinate_C4H4O4 + CO2_CO2 + 3-Hydroxy-N6,N6,N6-trimethyl-L-lysine | cytosol | 1.14.11.8 | - | -
ISO_314 | 3 2-Oxoglutarate + 3-Hydroxy-L-kynurenine + L-2-Aminoadipate_C6H10NO4 + L-Kynurenine_C10H12N2O3 → 4-(2-Aminophenyl)-2,4-dioxobutanoate + 2-Oxoadipate + 3 L-Glutamate_C5H8NO4 + 4-(2-Amino-3-hydroxyphenyl)-2,4-dioxobutanoate | cytosol | 2.6.1.39, 2.6.1.7 | - | -
Procollagen-lysine 1, 2-oxoglutarate 5-dioxygenase | Procollagen L-lysine_C7H14N3O2R2 + 2-Oxoglutarate + O2_O2 → Procollagen 5-hydroxy-L-lysine_C6H14N2O3 + Succinate_C4H4O4 + CO2_CO2 | cytosol | 1.14.11.4 | - | -
guanylate cyclase | GTP_C10H12N5O14P3 → 3',5'-Cyclic GMP_C10H11N5O7P + Diphosphate_HO7P2 | cytosol | 4.6.1.2 | - | -
spermine synthase | Spermidine_C7H22N3 + S-Adenosylmethioninamine_C14H24N6O3S → 5-Methylthioadenosine + Spermine_C10H30N4 + H+_H | cytosol | 2.5.1.22 | - | -
ISO_378 | L-sulfolactate_C3H4O6S + 2 Nicotinamide adenine dinucleotide_C21H26N7O14P2 + L-Malate_C4H4O5 ⇌ 3-Sulfopyruvate + Oxaloacetate_C4H2O5 + 2 H+_H + 2 Nicotinamide adenine dinucleotide - reduced_C21H27N7O14P2 | mitochondria | 1.1.1.272, 1.1.1.37 | - | -
thioredoxin reductase (NADPH) | Nicotinamide adenine dinucleotide phosphate - reduced_C21H26N7O17P3 + H+_H + Oxidized thioredoxin_X → Reduced thioredoxin_XH2 + Nicotinamide adenine dinucleotide phosphate_C21H25N7O17P3 | mitochondria | 1.8.1.9 | - | -
superoxide dismutase | 2 Superoxide anion_O2 + 2 H+_H → Hydrogen peroxide_H2O2 + O2_O2 | mitochondria | 1.15.1.1 | - | -
glutathione peroxidase, mitochondria | Hydrogen peroxide_H2O2 + 2 Reduced glutathione_C10H16N3O6S ⇌ 2 H2O_H2O + Oxidized glutathione_C20H30N6O12S2 | mitochondria | 1.11.1.9 | - | -
ADPribose diphosphatase (mitochondrial) | H2O_H2O + ADPribose_C15H21N5O14P2 → AMP_C10H12N5O7P + alpha-D-Ribose 5-phosphate_C5H9O8P + 2 H+_H | mitochondria | 3.6.1.13 | - | -
adentylate kinase (GTP) | GTP_C10H12N5O14P3 + AMP_C10H12N5O7P ⇌ ADP_C10H12N5O10P2 + GDP_C10H12N5O11P2 | mitochondria | - | - | -
ISO_742 | 2 Mesaconate_C5H4O4 + 6 Coenzyme A_C21H32N7O16P3S + 3 ATP_C10H12N5O13P3 + 3 GTP_C10H12N5O14P3 + 2 Itaconate_C5H4O4 + 2 Succinate_C4H4O4 ⇌ 2 Itaconyl-CoA_C26H35N7O19P3S + 2 Succinyl-CoA_C25H35N7O19P3S + 2 Mesaconyl-CoA_C26H35N7O19P3S + 6 Phosphate_HO4P + 3 ADP_C10H12N5O10P2 + 3 GDP_C10H12N5O11P2 | mitochondria | 6.2.1.4, 6.2.1.5 | - | -
methylcrotonoyl-CoA carboxylase, mitochondrial | Bicarbonate_CHO3 + 3-Methylbut-2-enoyl-CoA + ATP_C10H12N5O13P3 ⇌ Phosphate_HO4P + ADP_C10H12N5O10P2 + 3-Methylglutaconyl-CoA + H+_H | mitochondria | 6.4.1.4 | - | -
ISO_251 | dUDP_C9H11N2O11P2 + dTDP_C10H13N2O11P2 + IDP_C10H11N4O11P2 + CDP_C9H12N3O11P2 + GDP_C10H12N5O11P2 + UDP_C9H11N2O12P2 + dIDP_C10H11N4O10P2 + dGDP_C10H12N5O10P2 + 10 ATP_C10H12N5O13P3 + dCDP_C9H12N3O10P2 + dADP_C10H12N5O9P2 ⇌ dCTP_C9H12N3O13P3 + GTP_C10H12N5O14P3 + dTTP_C10H13N2O14P3 + CTP_C9H12N3O14P3 + dATP_C10H12N5O12P3 + 10 ADP_C10H12N5O10P2 + UTP_C9H11N2O15P3 + ITP_C10H11N4O14P3 + dITP_C10H11N4O13P3 + dGTP_C10H12N5O13P3 + dUTP_C9H11N2O14P3 | mitochondria | 2.7.4.6 | - | -
ATP Creatine kinase | Creatine_C4H9N3O2 + ATP_C10H12N5O13P3 ⇌ ADP_C10H12N5O10P2 + Phosphocreatine_C4H9N3O5P | mitochondria | 2.7.3.2 | - | -
ISO_553 | Mesaconate_C5H4O4 + Succinate_C4H4O4 + 3 Coenzyme A_C21H32N7O16P3S + 3 ATP_C10H12N5O13P3 + Itaconate_C5H4O4 ⇌ Itaconyl-CoA_C26H35N7O19P3S + Succinyl-CoA_C25H35N7O19P3S + Mesaconyl-CoA_C26H35N7O19P3S + 3 Phosphate_HO4P + 3 ADP_C10H12N5O10P2 | mitochondria | 6.2.1.5 | - | -
ISO_433 | 5,10-Methenyltetrahydrofolate + H2O_H2O + Formate_CH1O2 + ATP_C10H12N5O13P3 + 5,6,7,8-Tetrahydrofolate + 5,10-Methylenetetrahydrofolate + Nicotinamide adenine dinucleotide phosphate_C21H25N7O17P3 ⇌ 5,10-Methenyltetrahydrofolate + Phosphate_HO4P + ADP_C10H12N5O10P2 + 2 10-Formyltetrahydrofolate + Nicotinamide adenine dinucleotide phosphate - reduced_C21H26N7O17P3 + H+_H | mitochondria | 1.5.1.5, 3.5.4.9, 6.3.4.3 | - | -
ISO_88 | 5,10-Methenyltetrahydrofolate + H2O_H2O + 2 5,10-Methylenetetrahydrofolate + Nicotinamide adenine dinucleotide_C21H26N7O14P2 + Nicotinamide adenine dinucleotide phosphate_C21H25N7O17P3 ⇌ 2 5,10-Methenyltetrahydrofolate + 10-Formyltetrahydrofolate + Nicotinamide adenine dinucleotide phosphate - reduced_C21H26N7O17P3 + H+_H + Nicotinamide adenine dinucleotide - reduced_C21H27N7O14P2 | mitochondria | 1.5.1.5, 3.5.4.9 | - | -
_5-aminolevulinate synthase | Succinyl-CoA_C25H35N7O19P3S + Glycine_C2H5NO2 + H+_H → 5-Amino-4-oxopentanoate + Coenzyme A_C21H32N7O16P3S + CO2_CO2 | mitochondria | 2.3.1.37 | - | -
carboxylic acid dissociation | H2O_H2O + CO2_CO2 ⇌ carbonic acid_H2CO3 | mitochondria | 4.2.1.1 | - | -
Isocitrate dehydrogenase (NADP+) | Isocitrate_C6H5O7 + Nicotinamide adenine dinucleotide phosphate_C21H25N7O17P3 ⇌ CO2_CO2 + 2-Oxoglutarate + Nicotinamide adenine dinucleotide phosphate - reduced_C21H26N7O17P3 | mitochondria | 1.1.1.42 | - | -
ISO_325 | 2-Oxoadipate + 3 Coenzyme A_C21H32N7O16P3S + 2-Oxoglutarate + Pyruvate_C3H3O3 + 3 Nicotinamide adenine dinucleotide_C21H26N7O14P2 → Acetyl-CoA_C23H34N7O17P3S + Succinyl-CoA_C25H35N7O19P3S + 3 CO2_CO2 + Glutaryl-CoA_C26H37N7O19P3S + 3 Nicotinamide adenine dinucleotide - reduced_C21H27N7O14P2 | mitochondria | 1.2.4.2, 1.2.4.1 | - | -
N-acteylglutamate synthase, mitochondrial | Acetyl-CoA_C23H34N7O17P3S + L-Glutamate_C5H8NO4 → N-Acetyl-L-glutamate_C7H9NO5 + Coenzyme A_C21H32N7O16P3S + H+_H | mitochondria | 2.3.1.1 | - | -
ISO_675 | Propionate (n-C3:0)_C3H5O2 + Acetate_C2H3O2 + 2 Coenzyme A_C21H32N7O16P3S + 2 ATP_C10H12N5O13P3 → Acetyl-CoA_C23H34N7O17P3S + Propanoyl-CoA_C24H36N7O17P3S + 2 AMP_C10H12N5O7P + 2 Diphosphate_HO7P2 | mitochondria | 6.2.1.17, 6.2.1.1 | - | -
Hydroxymethylglutaryl CoA synthase (ir) | H2O_H2O + Acetoacetyl-CoA_C25H36N7O18P3S + Acetyl-CoA_C23H34N7O17P3S → Coenzyme A_C21H32N7O16P3S + Hydroxymethylglutaryl-CoA_C27H39N7O20P3S + H+_H | mitochondria | 4.1.3.5 | - | -
Malonyl-CoA-ACP transacylase, mitochondrial | Malonyl-CoA_C24H33N7O19P3S + acyl carrier protein_C11H21N2O7PRS ⇌ Coenzyme A_C21H32N7O16P3S + Malonyl-[acyl-carrier protein]_C14H22N2O10PRS | mitochondria | 2.3.1.39 | - | -
ISO_153 | 3-Methyl-2-oxobutanoate + 3 Coenzyme A_C21H32N7O16P3S + 4-Methyl-2-oxopentanoate + (S)-3-Methyl-2-oxopentanoate_C6H9O3 + 3 Nicotinamide adenine dinucleotide_C21H26N7O14P2 → Isobutyryl-CoA_C25H38N7O17P3S + Isovaleryl-CoA_C26H40N7O17P3S + 2-Methylbutanoyl-CoA + 3 CO2_CO2 + 3 Nicotinamide adenine dinucleotide - reduced_C21H27N7O14P2 | mitochondria | 1.2.1.25 | - | -
ISO_903 | 2-Methylbutanoyl-CoA + Butanoyl-CoA_C25H38N7O17P3S + Propanoyl-CoA_C24H36N7O17P3S + 3 Flavin adenine dinucleotide oxidized_C27H31N9O15P2 → 3 Flavin adenine dinucleotide reduced_C27H33N9O15P2 + trans-2-Methylbut-2-enoyl-CoA_C26H38N7O17P3S + Propenoyl-CoA_C24H34N7O17P3S + Crotonoyl-CoA_C25H36N7O17P3S | mitochondria | 1.3.99.12, 1.3.99.3, 1.3.99.2 | - | -
_3-hydroxybutyryl-CoA dehydratase, mitochondrial | H2O_H2O + Crotonoyl-CoA_C25H36N7O17P3S ⇌ (R)-3-Hydroxybutanoyl-CoA_C25H38N7O18P3S | mitochondria | 4.2.1.55 | - | -
ISO_305 | H2O_H2O + Propenoyl-CoA_C24H34N7O17P3S → 3-Hydroxypropionyl-CoA | mitochondria | 2.3.1.9, 1.1.1.35, 4.2.1.17 | - | -
ISO_478 | H2O_H2O + Propenoyl-CoA_C24H34N7O17P3S → 3-Hydroxypropionyl-CoA | mitochondria | 4.2.1.17 | - | -
ISO_404 | Stearoyl-CoA (n-C18:0CoA)_C39H66N7O17P3S + C20:4-CoA_C41H62N7O17P3S + trans-Octadec-2-enoyl-CoA_C39H64N7O17P3S + 2 Palmitoyl-CoA (n-C16:0CoA)_C37H62N7O17P3S + dihomo-gamma-linolenyl coenzyme A_C41H64N7O17P3S + Hexadecenoyl-CoA (n-C16:1CoA)_C37H60N7O17P3S + 111 H2O_H2O + stearidonyl coenzyme A_C39H58N7O17P3S + eicosatetranoyl coenzyme A_C41H62N7O17P3S + arachidyl coenzyme A_C41H70N7O17P3S + 2-Methylbutanoyl-CoA + adrenyl coenzyme A_C43H66N7O17P3S + Octanoyl-CoA (n-C8:0CoA)_C29H46N7O17P3S + 2 cervonyl coenzyme A_C43H62N7O17P3S + alpha-Linolenoyl-CoA_C39H60N7O17P3S + Octadecenoyl-CoA (n-C18:1CoA)_C39H64N7O17P3S + 4,8 dimethylnonanoyl-CoA_C32H54N7O17P3S + Butanoyl-CoA_C25H38N7O17P3S + trans-Hexadec-2-enoyl-CoA_C37H60N7O17P3S + linoelaidyl coenzyme A_C39H62N7O17P3S + timnodonyl coenzyme A_C41H60N7O17P3S + pentadecanoyl Coenzyme A_C36H60N7O17P3S + vaccenyl coenzyme A_C39H64N7O17P3S + linoleic coenzyme A_C39H62N7O17P3S + Propanoyl-CoA_C24H36N7O17P3S + heptadecanoyl coa_C38H64N7O17P3S + 111 Coenzyme A_C21H32N7O16P3S + Isobutyryl-CoA_C25H38N7O17P3S + Tetradecanoyl-CoA (n-C14:0CoA)_C35H58N7O17P3S + 2 docosa-4,7,10,13,16-pentaenoyl coenzyme A_C43H64N7O17P3S + gamma-linolenoyl-CoA_C39H60N7O17P3S + 78 Flavin adenine dinucleotide oxidized_C27H31N9O15P2 + 111 Nicotinamide adenine dinucleotide_C21H26N7O14P2 + 3 O2_O2 → Stearoyl-CoA (n-C18:0CoA)_C39H66N7O17P3S + C20:4-CoA_C41H62N7O17P3S + Palmitoyl-CoA (n-C16:0CoA)_C37H62N7O17P3S + 78 Flavin adenine dinucleotide reduced_C27H33N9O15P2 + trans-2-Methylbut-2-enoyl-CoA_C26H38N7O17P3S + 2 stearidonyl coenzyme A_C39H58N7O17P3S + Propenoyl-CoA_C24H34N7O17P3S + 11 Octanoyl-CoA (n-C8:0CoA)_C29H46N7O17P3S + Crotonoyl-CoA_C25H36N7O17P3S + 2-Methylprop-2-enoyl-CoA + 116 Acetyl-CoA_C23H34N7O17P3S + 3 Hydrogen peroxide_H2O2 + 2 timnodonyl coenzyme A_C41H60N7O17P3S + 2 Propanoyl-CoA_C24H36N7O17P3S + 2 gamma-linolenoyl-CoA_C39H60N7O17P3S + 111 H+_H + 2,6 dimethylheptanoyl-CoA_C30H52N7O17P3S + 111 Nicotinamide adenine dinucleotide - reduced_C21H27N7O14P2 | mitochondria | 1.3.99.12, 1.3.99.3, 1.3.99.2 | - | -
ISO_130 | 2 Acetyl-CoA_C23H34N7O17P3S + 2-Methyl-3-acetoacetyl-CoA + Coenzyme A_C21H32N7O16P3S ⇌ Acetoacetyl-CoA_C25H36N7O18P3S + Acetyl-CoA_C23H34N7O17P3S + Coenzyme A_C21H32N7O16P3S + Propanoyl-CoA_C24H36N7O17P3S | mitochondria | 2.3.1.9 | - | -
ISO_119 | Acetoacetyl-CoA_C25H36N7O18P3S + Nicotinamide adenine dinucleotide_C21H26N7O14P2 + (S)-3-Hydroxy-2-methylbutyryl-CoA_C26H40N7O18P3S + H+_H + Nicotinamide adenine dinucleotide - reduced_C21H27N7O14P2 ⇌ (S)-3-Hydroxybutanoyl-CoA_C25H38N7O18P3S + 2-Methyl-3-acetoacetyl-CoA + Nicotinamide adenine dinucleotide_C21H26N7O14P2 + H+_H + Nicotinamide adenine dinucleotide - reduced_C21H27N7O14P2 | mitochondria | 1.1.1.35 | - | -
_3-hydroxyacyl-CoA dehydrogenase (acetoacetyl-CoA) (mitochondria) | Acetoacetyl-CoA_C25H36N7O18P3S + H+_H + Nicotinamide adenine dinucleotide - reduced_C21H27N7O14P2 ⇌ (S)-3-Hydroxybutanoyl-CoA_C25H38N7O18P3S + Nicotinamide adenine dinucleotide_C21H26N7O14P2 | mitochondria | 1.1.1.35 | - | -
(R)-3-Hydroxybutanoate:NAD+ oxidoreductase | (R)-3-Hydroxybutanoate_C4H7O3 + Nicotinamide adenine dinucleotide_C21H26N7O14P2 ⇌ Acetoacetate_C4H5O3 + H+_H + Nicotinamide adenine dinucleotide - reduced_C21H27N7O14P2 | mitochondria | 1.1.1.30 | - | -
_3-oxoacid CoA-transferase | Succinyl-CoA_C25H35N7O19P3S + Acetoacetate_C4H5O3 ⇌ Acetoacetyl-CoA_C25H36N7O18P3S + Succinate_C4H4O4 | mitochondria | 2.8.3.5 | - | -
ISO_812 | Mesaconate_C5H4O4 + 3 GTP_C10H12N5O14P3 + Succinate_C4H4O4 + 3 Coenzyme A_C21H32N7O16P3S + Itaconate_C5H4O4 ⇌ Itaconyl-CoA_C26H35N7O19P3S + Succinyl-CoA_C25H35N7O19P3S + Mesaconyl-CoA_C26H35N7O19P3S + 3 Phosphate_HO4P + 3 GDP_C10H12N5O11P2 | mitochondria | 6.2.1.4 | - | -
methylmalonyl-CoA mutase | (R)-Methylmalonyl-CoA_C25H35N7O19P3S ⇌ Succinyl-CoA_C25H35N7O19P3S | mitochondria | 5.4.99.2 | - | -
ISO_202 | Succinyl-CoA_C25H35N7O19P3S + Glycine_C2H5NO2 + H+_H → 5-Amino-4-oxopentanoate + CO2_CO2 + Coenzyme A_C21H32N7O16P3S | mitochondria | 2.3.1.37, 2.3.1.29 | - | -
ISO_686 | R total carnitine_CO2FULLRC7H14NO2 + arachidyl carnitine_C27H53NO4 + Linoelaidyl carnitine_C25H45NO4 + Timnodonyl carnitine_C27H43NO4 + gamma-linolenyl carnitine_C25H43NO4 + R total 2 carnitine_CO2FULLR2C7H14NO2 + Elaidic carnitine_C25H47NO4 + stearoylcarnitine_C25H49NO4 + cervonyl carnitine_C29H45NO4 + Hexadecenoyl carnitine_C23H43NO4 + heptadecanoyl carnitine_C24H47NO4 + hexacosanoyl carnitine_C33H65NO4 + clupanodonyl carnitine_C29H47NO4 + Nervonyl carnitine_C31H59NO4 + Adrenyl carnitine_C29H49NO4 + Eicosatetranoyl carnitine_C27H45NO4 + L-Palmitoylcarnitine_C23H45NO4 + stearidonyl carnitine_C25H41NO4 + tetracosapentaenoyl carnitine_C31H51NO4 + lignoceryl carnitine_C31H61NO4 + tetradecanoyl carnitine_C21H41NO4 + pendtadenoyl carnitine_C22H43NO4 + C20:4 carnitine_C27H45NO4 + 33 Coenzyme A_C21H32N7O16P3S + R total 3 carnitine_CO2FULLR3C7H14NO2 + docosa-4,7,10,13,16-pentaenoyl carnitine_C29H47NO4 + alpha-linolenyl carnitine_C25H43NO4 + tetracosapentaenoyl carnitine_C31H51NO4 + octadecenoyl carnitine_C25H47NO4 + dihomo-gamma-linolenyl carnitine_C27H47NO4 + Tetracosatetraenoyl carnitine_C31H53NO4 + Linoleyl carnitine_C25H45NO4 + Vaccenyl carnitine_C25H47NO4 + trans-Hexadec-2-enoyl carnitine_C23H43NO4 → Stearoyl-CoA (n-C18:0CoA)_C39H66N7O17P3S + C20:4-CoA_C41H62N7O17P3S + trans-Octadec-2-enoyl-CoA_C39H64N7O17P3S + Palmitoyl-CoA (n-C16:0CoA)_C37H62N7O17P3S + dihomo-gamma-linolenyl coenzyme A_C41H64N7O17P3S + Hexadecenoyl-CoA (n-C16:1CoA)_C37H60N7O17P3S + stearidonyl coenzyme A_C39H58N7O17P3S + eicosatetranoyl coenzyme A_C41H62N7O17P3S + arachidyl coenzyme A_C41H70N7O17P3S + adrenyl coenzyme A_C43H66N7O17P3S + tetracosapentaenoyl coenzyme A, n-3_C45H68N7O17P3S + nervonyl coenzyme A_C45H76N7O17P3S + cervonyl coenzyme A_C43H62N7O17P3S + lignocericyl coenzyme A_C45H78N7O17P3S + alpha-Linolenoyl-CoA_C39H60N7O17P3S + Octadecenoyl-CoA (n-C18:1CoA)_C39H64N7O17P3S + trans-Hexadec-2-enoyl-CoA_C37H60N7O17P3S + Hexacosanoyl-CoA (n-C26:0CoA)_C47H82N7O17P3S + linoelaidyl coenzyme A_C39H62N7O17P3S + timnodonyl coenzyme A_C41H60N7O17P3S + tetracosatetraenoyl coenzyme A_C45H70N7O17P3S + vaccenyl coenzyme A_C39H64N7O17P3S + pentadecanoyl Coenzyme A_C36H60N7O17P3S + R total 3 Coenzyme A_CO2FULLR3C21H31N7O15P3S + linoleic coenzyme A_C39H62N7O17P3S + heptadecanoyl coa_C38H64N7O17P3S + R total Coenzyme A_CO2FULLRC21H31N7O15P3S + Tetradecanoyl-CoA (n-C14:0CoA)_C35H58N7O17P3S + R total 2 coenzyme A_CO2FULLR2C21H31N7O15P3S + docosa-4,7,10,13,16-pentaenoyl coenzyme A_C43H64N7O17P3S + gamma-linolenoyl-CoA_C39H60N7O17P3S + 33 L-Carnitine_C7H15NO3 + tetracosapentaenoyl coenzyme A, n-6_C45H68N7O17P3S + clupanodonyl CoA_C43H64N7O17P3S | mitochondria | - | - | -
ISO_449 | Stearoyl-CoA (n-C18:0CoA)_C39H66N7O17P3S + C20:4-CoA_C41H62N7O17P3S + trans-Octadec-2-enoyl-CoA_C39H64N7O17P3S + 2 Palmitoyl-CoA (n-C16:0CoA)_C37H62N7O17P3S + dihomo-gamma-linolenyl coenzyme A_C41H64N7O17P3S + Hexadecenoyl-CoA (n-C16:1CoA)_C37H60N7O17P3S + 103 H2O_H2O + stearidonyl coenzyme A_C39H58N7O17P3S + eicosatetranoyl coenzyme A_C41H62N7O17P3S + arachidyl coenzyme A_C41H70N7O17P3S + adrenyl coenzyme A_C43H66N7O17P3S + Octanoyl-CoA (n-C8:0CoA)_C29H46N7O17P3S + 2 cervonyl coenzyme A_C43H62N7O17P3S + alpha-Linolenoyl-CoA_C39H60N7O17P3S + Octadecenoyl-CoA (n-C18:1CoA)_C39H64N7O17P3S + Butanoyl-CoA_C25H38N7O17P3S + trans-Hexadec-2-enoyl-CoA_C37H60N7O17P3S + linoelaidyl coenzyme A_C39H62N7O17P3S + timnodonyl coenzyme A_C41H60N7O17P3S + pentadecanoyl Coenzyme A_C36H60N7O17P3S + vaccenyl coenzyme A_C39H64N7O17P3S + linoleic coenzyme A_C39H62N7O17P3S + Propanoyl-CoA_C24H36N7O17P3S + 103 Coenzyme A_C21H32N7O16P3S + Tetradecanoyl-CoA (n-C14:0CoA)_C35H58N7O17P3S + 2 docosa-4,7,10,13,16-pentaenoyl coenzyme A_C43H64N7O17P3S + gamma-linolenoyl-CoA_C39H60N7O17P3S + 69 Flavin adenine dinucleotide oxidized_C27H31N9O15P2 + 103 Nicotinamide adenine dinucleotide_C21H26N7O14P2 + 3 O2_O2 → Stearoyl-CoA (n-C18:0CoA)_C39H66N7O17P3S + C20:4-CoA_C41H62N7O17P3S + Palmitoyl-CoA (n-C16:0CoA)_C37H62N7O17P3S + 69 Flavin adenine dinucleotide reduced_C27H33N9O15P2 + 2 stearidonyl coenzyme A_C39H58N7O17P3S + Propenoyl-CoA_C24H34N7O17P3S + 11 Octanoyl-CoA (n-C8:0CoA)_C29H46N7O17P3S + Crotonoyl-CoA_C25H36N7O17P3S + 108 Acetyl-CoA_C23H34N7O17P3S + 3 Hydrogen peroxide_H2O2 + 2 timnodonyl coenzyme A_C41H60N7O17P3S + Propanoyl-CoA_C24H36N7O17P3S + 2 gamma-linolenoyl-CoA_C39H60N7O17P3S + 103 H+_H + 103 Nicotinamide adenine dinucleotide - reduced_C21H27N7O14P2 | mitochondria | 1.3.99.3, 1.3.99.2 | - | -